A KEGG organism pathway
Organism: Bacillus sp. CRB-7
Derived from the reference map by orthology, which does not show that the pathway is active here.
Only part of this genome's gene assignments is listed here.

## Reaction sequence 1 (genes listed for only part of it)
1) D-Fructose 6-phosphate => D-Glucosamine 6-phosphate. Reaction R00768.
2) D-Glucosamine 6-phosphate <=> alpha-D-Glucosamine 1-phosphate. Reaction R02060.
3) alpha-D-Glucosamine 1-phosphate => N-Acetyl-alpha-D-glucosamine 1-phosphate. Acetyl-CoA + alpha-D-Glucosamine 1-phosphate <=> CoA + N-Acetyl-alpha-D-glucosamine 1-phosphate (R05332, EC 2.3.1.157). Catalysed by bifunctional UDP-N-acetylglucosamine pyrophosphorylase / glucosamine-1-phosphate N-acetyltransferase: glmU (K8M08_13395).
4) N-Acetyl-alpha-D-glucosamine 1-phosphate => UDP-N-acetyl-alpha-D-glucosamine. UTP + N-Acetyl-alpha-D-glucosamine 1-phosphate <=> Diphosphate + UDP-N-acetyl-alpha-D-glucosamine (R00416, EC 2.7.7.23). Catalysed by bifunctional UDP-N-acetylglucosamine pyrophosphorylase / glucosamine-1-phosphate N-acetyltransferase: glmU.

## Further reactions
D-Glucose 1-phosphate <=> UDP-glucose. UTP + D-Glucose 1-phosphate <=> Diphosphate + UDP-glucose (R00289, EC 2.7.7.9). Catalysed by UTP--glucose-1-phosphate uridylyltransferase: galU (K8M08_14765).
UDP-glucose <=> UDP-alpha-D-galactose (R00291, EC 5.1.3.2). Catalysed by UDP-glucose 4-epimerase: galE (K8M08_13880), galE (K8M08_14790).
N-Acetyl-D-glucosamine 6-phosphate => D-Glucosamine 6-phosphate. N-Acetyl-D-glucosamine 6-phosphate + H2O <=> D-Glucosamine 6-phosphate + Acetate (R02059, EC 3.5.1.25). Catalysed by N-acetylglucosamine-6-phosphate deacetylase: nagA (K8M08_20740).
N-Acetylmuramic acid 6-phosphate <=> N-Acetyl-D-glucosamine 6-phosphate. (R)-Lactate + N-Acetyl-D-glucosamine 6-phosphate <=> N-Acetylmuramic acid 6-phosphate + H2O (R08555, EC 4.2.1.126). Catalysed by N-acetylmuramic acid 6-phosphate etherase: murQ (K8M08_09540).
D-Glucose 1-phosphate <=> ADP-glucose. ATP + D-Glucose 1-phosphate <=> Diphosphate + ADP-glucose (R00948, EC 2.7.7.27). Catalysed by glucose-1-phosphate adenylyltransferase: glgC (K8M08_16635), glgD (K8M08_16640).
D-Glucose 1-phosphate <=> CDP-glucose. CTP + D-Glucose 1-phosphate <=> Diphosphate + CDP-glucose (R00956, EC 2.7.7.33). Catalysed by glucose-1-phosphate cytidylyltransferase: rfbF (K8M08_24500).
D-Glucose => alpha-D-Glucose 6-phosphate. Protein N(pi)-phospho-L-histidine + D-Glucose <=> Protein histidine + alpha-D-Glucose 6-phosphate (R02738, EC 2.7.1.199). Catalysed by glucose PTS system EIICBA or EIICB component: ptsG (K8M08_20765).

The pathway described above: Amino sugar and nucleotide sugar metabolism - Bacillus sp. CRB-7
KEGG pathway bcrb00520
Class: Metabolism > Glycan biosynthesis and metabolism

## Modules complete in this genome
UDP-Glc biosynthesis, Glc => UDP-Glc (M00549)
UDP-GlcNAc biosynthesis, prokaryotes, Fru-6P => UDP-GlcNAc (M00909)
UDP-MurNAc biosynthesis, Fru-6P => UDP-MurNAc (M00995)
